MEint2538 (celawson87/reverseEcology): Pantothenate and CoA biosynthesis
Organism: an organism or community that the file does not name
8 reactions and 5 genes.
The model file names no subsystems; reactions are grouped by the subsystem or pathway that their identifiers have in BiGG, VMH, KEGG or MetaCyc, so a group may be only a fragment of its pathway.

reaction | equation | compartment | EC | gene rule | PMID
phosphopantothenate-cysteine ligase | L-Cysteine + 4-phosphopantothenate → (R)-4'-Phosphopantothenoyl-L-cysteine | cytosol | 6.3.2.5 | MEint2538_CDS_1945 | -
N-[(R)-4'-Phosphopantothenoyl]-L-cysteine carboxy-lyase | (R)-4'-Phosphopantothenoyl-L-cysteine → Phosphopantetheine | cytosol | 4.1.1.36 | MEint2538_CDS_1945 and MEint2538_CDS_1945 | -
ATP:pantetheine-4'-phosphate adenylyltransferase | ATP + Phosphopantetheine ⇌ Dephospho-CoA | cytosol | 2.7.7.3 | MEint2538_CDS_1369 | -
2,3-Dihydroxy-3-methylbutanoate:NADP+ oxidoreductase (isomerizing) | ALCTT ⇌ 2,3-Dihydroxy-isovalerate | cytosol | 1.1.1.86 | MEint2538_CDS_1485 | -
2,3-Dihydroxy-3-methylbutanoate hydro-lyase | 2,3-Dihydroxy-isovalerate → 3-Methyl-2-oxobutanoate | cytosol | 4.2.1.9 | MEint2538_CDS_1488 | -
5,10-Methylenetetrahydrofolate:3-methyl-2-oxobutanoate | 3-Methyl-2-oxobutanoate ⇌ 2-Dehydropantoate | cytosol | 2.1.2.11 | MEint2538_CDS_1796 | -
Pantoate NADP 2 oxidoreductase | Pantoate ⇌ 2-Dehydropantoate | cytosol | 1.1.1.169 | MEint2538_CDS_1485 | -
4 Phosphopantothenate L cysteine ligase | L-Cysteine + 4-phosphopantothenate → (R)-4'-Phosphopantothenoyl-L-cysteine | cytosol | 6.3.2.5, 6.3.2.51 | MEint2538_CDS_1945 | -

Genes: MEint2538_CDS_1945, MEint2538_CDS_1488, MEint2538_CDS_1485, MEint2538_CDS_1796, MEint2538_CDS_1369